# Lipoic acid metabolism - Rhodopseudomonas palustris CGA009
KEGG pathway rpa00785
Organism: Rhodopseudomonas palustris CGA009 (Prokaryotes > Bacteria > Alphaproteobacteria > Rhodopseudomonas)
Genes are placed on KEGG's reference pathway by orthology. The organism may not use every step.
Class: Metabolism > Metabolism of cofactors and vitamins

Pyruvate oxidation, pyruvate => acetyl-CoA (module M00307, complete in this genome)
(1) Pyruvate + Thiamin diphosphate => 2-(alpha-Hydroxyethyl)thiamine diphosphate. Pyruvate + Thiamin diphosphate <=> 2-(alpha-Hydroxyethyl)thiamine diphosphate + CO2 (R00014, EC 1.2.4.1). Catalysed by pyruvate dehydrogenase E1 component subunit alpha: pdhA (TX73_014855); pyruvate dehydrogenase E1 component subunit beta: TX73_014850.
(2) 2-(alpha-Hydroxyethyl)thiamine diphosphate + Enzyme N6-(lipoyl)lysine <=> [Dihydrolipoyllysine-residue acetyltransferase] S-acetyldihydrolipoyllysine + Thiamin diphosphate (R03270, EC 1.2.4.1). Catalysed by pyruvate dehydrogenase E1 component subunit alpha: pdhA; pyruvate dehydrogenase E1 component subunit beta: TX73_014850.
(3) [Dihydrolipoyllysine-residue acetyltransferase] S-acetyldihydrolipoyllysine => Acetyl-CoA + Enzyme N6-(dihydrolipoyl)lysine. Acetyl-CoA + Enzyme N6-(dihydrolipoyl)lysine <=> CoA + [Dihydrolipoyllysine-residue acetyltransferase] S-acetyldihydrolipoyllysine (R02569, EC 2.3.1.12). Catalysed by pyruvate dehydrogenase E2 component (dihydrolipoyllysine-residue acetyltransferase): TX73_014840.
- Alternative to steps 1-3: Pyruvate => Acetyl-CoA. Pyruvate + CoA + NAD+ <=> Acetyl-CoA + CO2 + NADH + H+ (R00209, EC 1.2.1.104). Catalysed by pyruvate dehydrogenase E1 component subunit alpha: pdhA; pyruvate dehydrogenase E1 component subunit beta: TX73_014850; dihydrolipoyl dehydrogenase: lpdA (TX73_000960), lpdA (TX73_014835); pyruvate dehydrogenase E2 component (dihydrolipoyllysine-residue acetyltransferase): TX73_014840. Alternatively: 2 Reduced ferredoxin + Acetyl-CoA + CO2 + 2 H+ <=> 2 Oxidized ferredoxin + Pyruvate + CoA (R01196, EC 1.2.7.1). Catalysed by pyruvate-ferredoxin/flavodoxin oxidoreductase: TX73_024525. Alternatively: Pyruvate + CoA + Oxidized flavodoxin <=> Acetyl-CoA + CO2 + Reduced flavodoxin (R10866, EC 1.2.8.1). Catalysed by pyruvate-ferredoxin/flavodoxin oxidoreductase: TX73_024525.
(4) Enzyme N6-(dihydrolipoyl)lysine <=> Enzyme N6-(lipoyl)lysine. Enzyme N6-(dihydrolipoyl)lysine + NAD+ <=> Enzyme N6-(lipoyl)lysine + NADH + H+ (R07618, EC 1.8.1.4). Catalysed by dihydrolipoyl dehydrogenase: lpdA.

Lipoic acid biosynthesis, plants and bacteria, octanoyl-ACP => dihydrolipoyl-E2/H (module M00881, complete in this genome)
(1) Octanoyl-[acp] => [Lipoyl-carrier protein E2]-N6-octanoyl-L-lysine. Octanoyl-[acp] + Lipoyl-carrier protein E2 <=> [Lipoyl-carrier protein E2]-N6-octanoyl-L-lysine + Acyl-carrier protein (R12427, EC 2.3.1.181). Catalysed by lipoyl(octanoyl) transferase: lipB (TX73_016390).
(2) [Lipoyl-carrier protein E2]-N6-octanoyl-L-lysine => Enzyme N6-(dihydrolipoyl)lysine. [Lipoyl-carrier protein E2]-N6-octanoyl-L-lysine + [Fe-S] cluster scaffold protein carrying a [4Fe-4S]2+ cluster + 2 S-Adenosyl-L-methionine + 2 Reduced [2Fe-2S] ferredoxin + 8 H+ <=> Enzyme N6-(dihydrolipoyl)lysine + [Fe-S] cluster scaffold protein + 2 Hydrogen sulfide + 4 Fe2+ + 2 L-Methionine + 2 5'-Deoxyadenosine + 2 Oxidized [2Fe-2S] ferredoxin (R12423, EC 2.8.1.8). Catalysed by lipoyl synthase: lipA (TX73_013390).
(3) From the substrate of step 1: Octanoyl-[acp] => [Glycine cleavage system H]-N6-octanoyl-L-lysine. Octanoyl-[acp] + Glycine cleavage system H <=> [Glycine cleavage system H]-N6-octanoyl-L-lysine + Acyl-carrier protein (R12428, EC 2.3.1.181). Catalysed by lipoyl(octanoyl) transferase: lipB.
(4) [Glycine cleavage system H]-N6-octanoyl-L-lysine => Dihydrolipoylprotein. [Glycine cleavage system H]-N6-octanoyl-L-lysine + [Fe-S] cluster scaffold protein carrying a [4Fe-4S]2+ cluster + 2 S-Adenosyl-L-methionine + 2 Reduced [2Fe-2S] ferredoxin + 8 H+ <=> Dihydrolipoylprotein + [Fe-S] cluster scaffold protein + 2 Hydrogen sulfide + 4 Fe2+ + 2 L-Methionine + 2 5'-Deoxyadenosine + 2 Oxidized [2Fe-2S] ferredoxin (R12424, EC 2.8.1.8). Catalysed by lipoyl synthase: lipA.

Glycine cleavage system (module M00621, complete in this genome)
(1) Glycine + Lipoylprotein <=> [Protein]-S8-aminomethyldihydrolipoyllysine + CO2 (R03425, EC 1.4.4.2). Catalysed by glycine cleavage system P protein (glycine dehydrogenase): gcvP (TX73_019935).
(2) [Protein]-S8-aminomethyldihydrolipoyllysine + Tetrahydrofolate <=> Dihydrolipoylprotein + 5,10-Methylenetetrahydrofolate + Ammonia (R04125, EC 2.1.2.10). Catalysed by glycine cleavage system T protein (aminomethyltransferase): gcvT (TX73_019925).
(3) Dihydrolipoylprotein <=> Lipoylprotein. Dihydrolipoylprotein + NAD+ <=> Lipoylprotein + NADH + H+ (R03815, EC 1.8.1.4). Catalysed by dihydrolipoyl dehydrogenase: lpdA.
(4) From the substrate of step 2: Glycine + Tetrahydrofolate => Ammonia + 5,10-Methylenetetrahydrofolate. Glycine + Tetrahydrofolate + NAD+ <=> 5,10-Methylenetetrahydrofolate + Ammonia + CO2 + NADH + H+ (R01221, EC 1.4.1.27). Catalysed by glycine cleavage system P protein (glycine dehydrogenase): gcvP; dihydrolipoyl dehydrogenase: lpdA; glycine cleavage system T protein (aminomethyltransferase): gcvT; glycine cleavage system H protein: gcvH (TX73_019930).

Further reactions
- 2-Oxoglutarate + Thiamin diphosphate => 3-Carboxy-1-hydroxypropyl-ThPP. 2-Oxoglutarate + Thiamin diphosphate <=> 3-Carboxy-1-hydroxypropyl-ThPP + CO2 (R00621, EC 1.2.4.2). Catalysed by 2-oxoglutarate dehydrogenase E1 component: TX73_000980.
- 3-Carboxy-1-hydroxypropyl-ThPP + Enzyme N6-(lipoyl)lysine <=> [Dihydrolipoyllysine-residue succinyltransferase] S-succinyldihydrolipoyllysine + Thiamin diphosphate (R03316, EC 1.2.4.2). Catalysed by 2-oxoglutarate dehydrogenase E1 component: TX73_000980.
- [Dihydrolipoyllysine-residue succinyltransferase] S-glutaryldihydrolipoyllysine => Enzyme N6-(dihydrolipoyl)lysine + Glutaryl-CoA. Glutaryl-CoA + Enzyme N6-(dihydrolipoyl)lysine <=> CoA + [Dihydrolipoyllysine-residue succinyltransferase] S-glutaryldihydrolipoyllysine (R02571, EC 2.3.1.61). Catalysed by 2-oxoglutarate dehydrogenase E2 component (dihydrolipoamide succinyltransferase): odhB (TX73_000975).
- [Dihydrolipoyllysine-residue succinyltransferase] S-succinyldihydrolipoyllysine => Succinyl-CoA + Enzyme N6-(dihydrolipoyl)lysine. Succinyl-CoA + Enzyme N6-(dihydrolipoyl)lysine <=> CoA + [Dihydrolipoyllysine-residue succinyltransferase] S-succinyldihydrolipoyllysine (R02570, EC 2.3.1.61). Catalysed by 2-oxoglutarate dehydrogenase E2 component (dihydrolipoamide succinyltransferase): odhB.

Compounds on the reference map, across all species
CO2; Ammonia; Pyruvate; Acetyl-CoA; 2-Oxoglutarate; Glycine; Thiamin diphosphate; Succinyl-CoA; Tetrahydrofolate; 3-Methyl-2-oxobutanoic acid; 5,10-Methylenetetrahydrofolate; 4-Methyl-2-oxopentanoate; 2-Oxoadipate; Glutaryl-CoA; 2-Methylpropanoyl-CoA; (S)-3-Methyl-2-oxopentanoic acid; [Protein]-S8-aminomethyldihydrolipoyllysine; Octanoyl-CoA; Lipoylprotein; Dihydrolipoate; 3-Methylbutanoyl-CoA; Dihydrolipoylprotein; 2-(alpha-Hydroxyethyl)thiamine diphosphate; 3-Carboxy-1-hydroxypropyl-ThPP; Octanoyl-[acp]; [Dihydrolipoyllysine-residue succinyltransferase] S-glutaryldihydrolipoyllysine; Octanoic acid; Enzyme N6-(lipoyl)lysine; Enzyme N6-(dihydrolipoyl)lysine; 3-Methyl-1-hydroxybutyl-ThPP; [Dihydrolipoyllysine-residue (2-methylpropanoyl)transferase] S-(3-methylbutanoyl)dihydrolipoyllysine; 2-Methyl-1-hydroxypropyl-ThPP; [Dihydrolipoyllysine-residue (2-methylpropanoyl)transferase] S-(2-methylpropanoyl)dihydrolipoyllysine; 2-Methyl-1-hydroxybutyl-ThPP; [Dihydrolipoyllysine-residue (2-methylpropanoyl)transferase] S-(2-methylbutanoyl)dihydrolipoyllysine; (S)-2-Methylbutanoyl-CoA; Lipoyl-AMP; (R)-Lipoate; [Dihydrolipoyllysine-residue succinyltransferase] S-succinyldihydrolipoyllysine; [Dihydrolipoyllysine-residue acetyltransferase] S-acetyldihydrolipoyllysine; [Glycine cleavage system H]-N6-octanoyl-L-lysine; [Lipoyl-carrier protein E2]-N6-octanoyl-L-lysine; Dihydrolipoyl-AMP; 4-Carboxy-1-hydroxybutyryl-ThPP

Modules complete in this genome
- Glycine cleavage system (M00621)
- Pyruvate oxidation, pyruvate => acetyl-CoA (M00307)
- Lipoic acid biosynthesis, plants and bacteria, octanoyl-ACP => dihydrolipoyl-E2/H (M00881)

Related pathways
- Citrate cycle (TCA cycle); Fatty acid biosynthesis; Glycine, serine and threonine metabolism; Valine, leucine and isoleucine degradation; Lysine degradation; Pyruvate metabolism
